The Consensus Genome-Scale Metabolic Model of Yeast (kaistsystemsbiology/MEResource): tRNA charging
Organism: Saccharomyces cerevisiae S288C
32 reactions and 33 genes.
The model file names no subsystems; reactions are grouped by the subsystem or pathway that their identifiers have in BiGG, VMH, KEGG or MetaCyc, so a group may be only a fragment of its pathway.

1. alanyl-tRNA synthetase, EC 6.1.1.7
   ATP + L-alanine + tRNA(Ala) -> Ala-tRNA(Ala) + AMP + diphosphate  (cytoplasm)
   Genes: ALA1
   Evidence: PMID 7761427

2. arginyl-tRNA synthetase, EC 6.1.1.19
   ATP + L-arginine + tRNA(Arg) -> AMP + Arg-tRNA(Arg) + diphosphate  (cytoplasm)
   Genes: YDR341C

3. arginyl-tRNA synthetase, EC 6.1.1.19
   ATP + L-arginine + tRNA(Arg) -> AMP + Arg-tRNA(Arg) + diphosphate  (mitochondrion)
   Genes: MSR1

4. Asparaginyl-tRNA synthetase, EC 6.1.1.22
   ATP + L-asparagine + tRNA(Asn) -> AMP + Asn-tRNA(Asn) + diphosphate  (cytoplasm)
   Genes: DED81
   Evidence: PMID 9605503

5. asparaginyl-tRNA synthetase, miotchondrial, EC 6.1.1.22
   ATP + L-asparagine + tRNA(Asn) -> AMP + Asn-tRNA(Asn) + diphosphate  (mitochondrion)
   Genes: SLM5
   Evidence: PMID 9605503

6. Aspartyl-tRNA synthetase, EC 6.1.1.12
   ATP + L-aspartate + tRNA(Asp) -> AMP + Asp-tRNA(Asp) + diphosphate  (cytoplasm)
   Genes: DPS1
   Evidence: PMID 3902099

7. Aspartyl-tRNA synthetase, EC 6.1.1.12
   ATP + L-aspartate + tRNA(Asp) -> AMP + Asp-tRNA(Asp) + diphosphate  (mitochondrion)
   Genes: MSD1
   Evidence: PMID 2668951

8. cysteinyl-tRNA synthetase, EC 6.1.1.16
   ATP + L-cysteine + tRNA(Cys) -> AMP + Cys-tRNA(Cys) + diphosphate  (cytoplasm)
   Genes: CRS1
   Evidence: PMID 9523015

9. glutaminyl-tRNA synthetase, EC 6.1.1.18
   ATP + L-glutamine + tRNA(Gln) -> AMP + diphosphate + Gln-tRNA(Gln)  (cytoplasm)
   Genes: GLN4
   Evidence: PMID 2991203

10. glycyl-tRNA synthetase, EC 6.1.1.14
   ATP + L-glycine + tRNA(Gly) -> AMP + diphosphate + Gly-tRNA(Gly)  (cytoplasm)
   Genes: GRS1 or GRS2
   Evidence: PMID 10874035

11. histidyl-tRNA synthetase, EC 6.1.1.21
   ATP + L-histidine + tRNA(His) -> AMP + diphosphate + His-tRNA(His)  (cytoplasm)
   Genes: HTS1
   Evidence: PMID 1459448

12. histidyl-tRNA synthetase, EC 6.1.1.21
   ATP + L-histidine + tRNA(His) -> AMP + diphosphate + His-tRNA(His)  (mitochondrion)
   Genes: HTS1
   Evidence: PMID 1459448

13. isoleucyl-tRNA synthetase, EC 6.1.1.5
   ATP + L-isoleucine + tRNA(Ile) -> AMP + diphosphate + Ile-tRNA(Ile)  (cytoplasm)
   Genes: ILS1
   Evidence: PMID 7619074

14. isoleucyl-tRNA synthetase, EC 6.1.1.5
   ATP + L-isoleucine + tRNA(Ile) -> AMP + diphosphate + Ile-tRNA(Ile)  (mitochondrion)
   Genes: ISM1
   Evidence: PMID 7607232

15. leucyl-tRNA synthetase, EC 6.1.1.4
   ATP + L-leucine + tRNA(Leu) -> AMP + diphosphate + Leu-tRNA(Leu)  (cytoplasm)
   Genes: CDC60
   Evidence: PMID 9742237

16. leucyl-tRNA synthetase, EC 6.1.1.4
   ATP + L-leucine + tRNA(Leu) -> AMP + diphosphate + Leu-tRNA(Leu)  (mitochondrion)
   Genes: NAM2
   Evidence: PMID 1990003

17. lysyl-tRNA synthetase, EC 6.1.1.6
   ATP + L-lysine + tRNA(Lys) -> AMP + diphosphate + Lys-tRNA(Lys)  (cytoplasm)
   Genes: KRS1
   Evidence: PMID 2903861

18. lysyl-tRNA synthetase, EC 6.1.1.6
   ATP + L-lysine + tRNA(Lys) -> AMP + diphosphate + Lys-tRNA(Lys)  (mitochondrion)
   Genes: MSK1
   Evidence: PMID 2016746

19. methionyl-tRNA synthetase, EC 6.1.1.10
   ATP + L-methionine + tRNA(Met) -> AMP + diphosphate + Met-tRNA(Met)  (cytoplasm)
   Genes: MES1
   Evidence: PMID 6304034

20. methionyl-tRNA synthetase, EC 6.1.1.10
   ATP + L-methionine + tRNA(Met) -> AMP + diphosphate + Met-tRNA(Met)  (mitochondrion)
   Genes: MSM1
   Evidence: PMID 2645139

21. methionyl-tRNA formyltransferase, EC 2.1.2.9
   10-formyl-THF + Met-tRNA(Met) -> fMet-tRNA(fMet) + H+ + THF  (mitochondrion)
   Genes: FMT1

22. phenylalanyl-tRNA synthetase, EC 6.1.1.20
   ATP + L-phenylalanine + tRNA(Phe) -> AMP + diphosphate + Phe-tRNA(Phe)  (cytoplasm)
   Genes: FRS2 and FRS1
   Evidence: PMID 3049607

23. phenylalanyl-tRNA synthetase, EC 6.1.1.20
   ATP + L-phenylalanine + tRNA(Phe) -> AMP + diphosphate + Phe-tRNA(Phe)  (mitochondrion)
   Genes: MSF1
   Evidence: PMID 3029120

24. seryl-tRNA synthetase, EC 6.1.1.11
   ATP + L-serine + tRNA(Ser) -> AMP + diphosphate + Ser-tRNA(Ser)  (cytoplasm)
   Genes: SES1 or DIA4
   Evidence: PMID 3031581

25. threonyl-tRNA synthetase, EC 6.1.1.3
   ATP + L-threonine + tRNA(Thr) -> AMP + diphosphate + Thr-tRNA(Thr)  (cytoplasm)
   Genes: THS1
   Evidence: PMID 2995918

26. threonyl-tRNA synthetase, EC 6.1.1.3
   ATP + L-threonine + tRNA(Thr) -> AMP + diphosphate + Thr-tRNA(Thr)  (mitochondrion)
   Genes: MST1
   Evidence: PMID 2999113

27. tryptophanyl-tRNA synthetase, EC 6.1.1.2
   ATP + L-tryptophan + tRNA(Trp) -> AMP + diphosphate + Trp-tRNA(Trp)  (cytoplasm)
   Genes: WRS1
   Evidence: PMID 9046085

28. tryptophanyl-tRNA synthetase, EC 6.1.1.2
   ATP + L-tryptophan + tRNA(Trp) -> AMP + diphosphate + Trp-tRNA(Trp)  (mitochondrion)
   Genes: MSW1
   Evidence: PMID 2999114

29. tyrosyl-tRNA synthetase, EC 6.1.1.1
   ATP + L-tyrosine + tRNA(Tyr) -> AMP + diphosphate + Tyr-tRNA(Tyr)  (cytoplasm)
   Genes: TYS1
   Evidence: PMID 8509419

30. tyrosyl-tRNA synthetase, EC 6.1.1.1
   ATP + L-tyrosine + tRNA(Tyr) -> AMP + diphosphate + Tyr-tRNA(Tyr)  (mitochondrion)
   Genes: MSY1
   Evidence: PMID 3315228

31. valyl-tRNA synthetase, EC 6.1.1.9
   ATP + L-valine + tRNA(Val) -> AMP + diphosphate + Val-tRNA(Val)  (cytoplasm)
   Genes: VAS1
   Evidence: PMID 3294828

32. valyl-tRNA synthetase, EC 6.1.1.9
   ATP + L-valine + tRNA(Val) -> AMP + diphosphate + Val-tRNA(Val)  (mitochondrion)
   Genes: VAS1
   Evidence: PMID 3294828